beta-Alanine metabolism - Microbacterium sp. 1.5R
KEGG pathway micr00410
Organism: Microbacterium sp. 1.5R (Prokaryotes > Bacteria > Actinomycetota > Microbacterium)
Derived from the reference map by orthology, which does not show that the pathway is active here.
Class: Metabolism > Metabolism of other amino acids

[Reactions]
Propanoyl-CoA <=> Propenoyl-CoA. Propanoyl-CoA + Oxygen <=> Propenoyl-CoA + Hydrogen peroxide (R12356, EC 1.3.3.6). Catalysed by acyl-CoA oxidase: BMW26_02330.
Propenoyl-CoA <=> 3-Hydroxypropionyl-CoA. 3-Hydroxypropionyl-CoA <=> Propenoyl-CoA + H2O (R03045, EC 4.2.1.17). Catalysed by enoyl-CoA hydratase: BMW26_15320.
3-Oxopropanoate => Acetyl-CoA. 3-Oxopropanoate + CoA + NAD+ <=> Acetyl-CoA + CO2 + NADH + H+ (R00705, EC 1.2.1.18, 1.2.1.27). Catalysed by malonate-semialdehyde dehydrogenase (acetylating) / methylmalonate-semialdehyde dehydrogenase: BMW26_15140, BMW26_15335.
3-Oxopropanoate => Acetyl-CoA. 3-Oxopropanoate + CoA + NADP+ <=> Acetyl-CoA + CO2 + NADPH + H+ (R00706, EC 1.2.1.18). Catalysed by malonate-semialdehyde dehydrogenase (acetylating) / methylmalonate-semialdehyde dehydrogenase: BMW26_15140, BMW26_15335.
beta-Alanine <=> 3-Oxopropanoate. beta-Alanine + 2-Oxoglutarate <=> 3-Oxopropanoate + L-Glutamate (R00908, EC 2.6.1.19, 2.6.1.55). Catalysed by 4-aminobutyrate aminotransferase / (S)-3-amino-2-methylpropionate transaminase / 5-aminovalerate transaminase: BMW26_04480, BMW26_12895; taurine---2-oxoglutarate transaminase: BMW26_15145.
beta-Alanine => Pantothenate. ATP + (R)-Pantoate + beta-Alanine <=> AMP + Diphosphate + Pantothenate (R02473, EC 6.3.2.1). Catalysed by pantoate--beta-alanine ligase: BMW26_01150.
Spermine => Spermidine + 3-Aminopropanal. Spermine + Oxygen + H2O <=> Spermidine + 3-Aminopropanal + Hydrogen peroxide (R09076, EC 1.5.3.17). Catalysed by polyamine oxidase: BMW26_06900.
3-Aminopropanal => beta-Alanine. 3-Aminopropanal + NAD+ + H2O <=> beta-Alanine + NADH + H+ (R00904, EC 1.2.1.3). Catalysed by aldehyde dehydrogenase (NAD+): BMW26_10285.
4-Aminobutyraldehyde => 4-Aminobutanoate. 4-Aminobutyraldehyde + NAD+ + H2O <=> 4-Aminobutanoate + NADH + H+ (R02549, EC 1.2.1.3). Catalysed by aldehyde dehydrogenase (NAD+): BMW26_10285.
1,3-Diaminopropane => 3-Aminopropanal. 1,3-Diaminopropane + Oxygen + H2O <=> 3-Aminopropanal + Ammonia + Hydrogen peroxide (R03139, EC 1.4.3.21). Catalysed by primary-amine oxidase: BMW26_04995.
Spermidine => 3-Aminopropanal. Spermidine + Oxygen + H2O <=> Putrescine + 3-Aminopropanal + Hydrogen peroxide (R09077, EC 1.5.3.17). Catalysed by polyamine oxidase: BMW26_06900.
